One subsystem of KBase model GCF_000801295.1, a genome-scale metabolic model of endosymbiont of unidentified scaly snail isolate Monju: 5 reactions and 7 genes.
The model file names no subsystems; reactions are grouped by the subsystem or pathway that their identifiers have in BiGG, VMH, KEGG or MetaCyc, so a group may be only a fragment of its pathway.

- ATP + D-Ribulose5-phosphate ⇌ ADP + H+ + D-Ribulose 1,5-bisphosphate in the cytosol. ATP:D-ribulose-5-phosphate 1-phosphotransferase (EC 2.7.1.19), encoded by EBS_RS02155.
- H2O + CO2 + D-Ribulose 1,5-bisphosphate ⇌ 2 H+ + 2 3-Phosphoglycerate in the cytosol. 3-phospho-D-glycerate carboxy-lyase (dimerizing; D-ribulose-1,5-bisphosphate-forming) (EC 4.1.1.39), encoded by EBS_RS03630 or EBS_RS03615 or EBS_RS03610.
- Sedoheptulose 1,7-bisphosphate ⇌ Glycerone-phosphate + D-Erythrose4-phosphate in the cytosol. Sedoheptulose 1,7-bisphosphate D-glyceraldehyde-3-phosphate-lyase (EC 4.1.2.-, 4.1.2.13), encoded by EBS_RS09805.
- D-fructose-6-phosphate + Glyceraldehyde3-phosphate ⇌ D-Xylulose5-phosphate + D-Erythrose4-phosphate in the cytosol. D-Fructose 6-phosphate:D-glyceraldehyde-3-phosphate glycolaldehyde transferase (EC 2.2.1.1), encoded by EBS_RS09825.
- Phosphate + D-fructose-6-phosphate → H2O + Acetylphosphate + D-Erythrose4-phosphate in the cytosol. D-fructose-6-phosphate D-erythrose-4-phosphate-lyase (adding phosphate; acetyl-phosphate-forming) (EC 4.1.2.22), encoded by EBS_RS04825.

Genes: EBS_RS02155, EBS_RS09805, EBS_RS03630, EBS_RS03615, EBS_RS03610, EBS_RS04825, EBS_RS09825

Subsystem: Carbon fixation in photosynthetic organisms